One subsystem of output_orthofinder_from_HS (PaulineGHG/aucomana), a genome-scale metabolic model of an organism or community that the file does not name: 3 reactions and 3 genes.

reaction | equation | compartment | EC | gene rule | PMID
glucose-1-phosphate thymidylyltransferase | dTTP + H+ + α-D-glucopyranose 1-phosphate → dTDP-α-D-glucose + diphosphate | cytosol | - | (LF82_1861) or (LF82_1861) | -
dTDP-glucose 4,6-dehydratase | dTDP-α-D-glucose → H2O + dTDP-4-dehydro-6-deoxy-α-D-glucopyranose | cytosol | - | LF82_1860 | -
TDP-D-fucosamine acetyltransferase | dTDP-4-amino-4,6-dideoxy-α-D-galactose + acetyl-CoA → H+ + dTDP-4-acetamido-α-D-fucose + coenzyme A | cytosol | - | LF82_1857 | -

Genes: LF82_1860, LF82_1861, LF82_1857

Subsystem: dTDP-N-acetylthomosamine biosynthesis